AGORA2 Shigella sonnei str Moseley: Nucleotide interconversion
Organism: Shigella sonnei str Moseley
77 reactions and 47 genes.

- 2,3-cyclic UMP(1-) + H2O => 3-UMP(2-) + H+ in the cytosol. 2,3-Cyclic UMP 3-nucleotidohydrolase (EC 3.1.4.16), encoded by BE03_RS00365.
- 2,3-Cyclic CMP + H2O => 3-cmp + H+ in the cytosol. 2,3-Cyclic CMP 3-nucleotidohydrolase (EC 3.1.4.16), encoded by BE03_RS00365.
- 2,3-Cyclic AMP + H2O => 3-AMP(2-) + H+ in the cytosol. 2,3-Cyclic AMP 3-nucleotidohydrolase (EC 3.1.4.16), encoded by BE03_RS00365.
- 2,3-Cyclic GMP + H2O => 3-GMP + H+ in the cytosol. 2,3-Cyclic GMP 3-nucleotidohydrolase (EC 3.1.4.16), encoded by BE03_RS00365.
- AMP + ATP <=> 2 ADP in the cytosol. Adenylate Kinase (EC 2.7.4.3), encoded by 754077.4.664_17.peg.
- AMP + triphosphate(5-) <=> ADP + Diphosphate in the cytosol. adenylate kinase (Inorganic triphosphate) (EC 2.7.4.3), encoded by BE03_RS20565.
- AMP + GTP <=> ADP + GDP in the cytosol. Adentylate Kinase (GTP) (EC 2.7.4.10, 2.7.4.4), encoded by 754077.4.664_17.peg.
- ATP => 3,5-cyclic AMP(1-) + Diphosphate in the cytosol. Adenylate Cyclase (EC 4.6.1.1), encoded by (BE03_RS02925 or BE03_RS06815) or (BE03_RS06815 or BE03_RS02925).
- ADPribose + H2O => AMP + 2 H+ + alpha-D-Ribose 5-phosphate in the cytosol. ADPribose Diphosphatase (EC 3.6.1.13), encoded by BE03_RS06910.
- AMP + H2O => Adenine + alpha-D-Ribose 5-phosphate in the cytosol. AMP nucleosidase (EC 3.2.2.4), encoded by BE03_RS12465.
- Adenine + H2O + H+ => Hypoxanthine + Ammonium in the cytosol. adenine deaminase (EC 3.5.4.2), encoded by BE03_RS04220.
- H2O + Hypoxanthine + NAD+ => H+ + NADH + Xanthine in the cytosol. hypoxanthine dehydrogenase (EC 1.17.1.4), encoded by BE03_RS07685 or BE03_RS07680 or BE03_RS07675.
- phosphate + xanthosine <=> alpha-D-Ribose 1-phosphate + Xanthine in the cytosol. Purine-Nucleoside Phosphorylase (Xanthosine) (EC 2.4.2.-, 2.4.2.1), encoded by BE03_RS22915.
- Adenosine + phosphate <=> Adenine + alpha-D-Ribose 1-phosphate in the cytosol. Purine-Nucleoside Phosphorylase (Adenosine) (EC 2.4.2.1), encoded by BE03_RS22915.
- P(1),P(4)-bis(5-adenosyl) tetraphosphate(4-) + H2O => 2 ADP + 2 H+ in the cytosol. Ap4A hydrolase (EC 3.6.1.41), encoded by BE03_RS22580.
- H2O + adenosine 3,5-bismonophosphate(4-) => AMP + phosphate in the cytosol. 3, 5-Bisphosphate Nucleotidase (EC 3.1.3.7, 3.1.3.97), encoded by BE03_RS00360.
- ATP + Cytidine => ADP + CMP + H+ in the cytosol. ATPcytidine 5-Phosphotransferase (EC 2.7.1.213, 2.7.1.48), encoded by BE03_RS12115.
- Cytidine + GTP => CMP + GDP + H+ in the cytosol. cytidine kinase (GTP) (EC 2.7.1.213, 2.7.1.48), encoded by BE03_RS12115.
- ATP + CMP <=> ADP + CDP in the cytosol. Cytidylate Kinase (CMP) (EC 2.7.4.14, 2.7.4.25), encoded by BE03_RS18400.
- AMP + CTP <=> ADP + CDP in the cytosol. adenylate kinase (CTP), encoded by 754077.4.664_17.peg.
- ATP + CDP <=> ADP + CTP in the cytosol. Nucleoside-Diphosphate Kinase (ATP:CDP) (EC 2.7.4.6), encoded by BE03_RS09815.
- CTP + H2O + H+ => Ammonium + UTP in the cytosol. dCTP deaminase (EC 3.5.4.13), encoded by BE03_RS12120.
- ATP + Ammonium + UTP => ADP + CTP + 2 H+ + phosphate in the cytosol. CTP Synthase (NH3) (EC 6.3.4.2), encoded by BE03_RS08050.
- CTP + Reduced thioredoxin => dCTP + H2O + Oxidized thioredoxin in the cytosol. ribonucleoside-triphosphate reductase (CTP) (EC 1.17.4.2), encoded by BE03_RS00260.
- AMP + dCTP <=> ADP + dCDP in the cytosol. adenylate kinase (dCTP), encoded by 754077.4.664_17.peg.
- ATP + dCMP <=> ADP + dCDP in the cytosol. Cytidylate Kinase (dCMP) (EC 2.7.4.13, 2.7.4.14, 2.7.4.25), encoded by BE03_RS18400.
- ATP + dCDP <=> ADP + dCTP in the cytosol. Nucleoside-Diphosphate Kinase (ATP:dCDP) (EC 2.7.4.6), encoded by BE03_RS09815.
- dCTP + H2O + H+ => dUTP + Ammonium in the cytosol. dCTP deaminase (EC 3.5.4.13), encoded by BE03_RS12120.
- AMP + dUTP <=> ADP + dUDP in the cytosol. adenylate kinase (dUTP), encoded by 754077.4.664_17.peg.
- ATP + dUDP <=> ADP + dUTP in the cytosol. Nucleoside-Diphosphate Kinase (ATP:dUDP) (EC 2.7.4.6), encoded by BE03_RS09815.
- Cytidine + UTP => CMP + H+ + UDP in the cytosol. UTPcytidine 5-phosphotransferase (EC 2.7.1.48), encoded by BE03_RS12115.
- ATP + UDP <=> ADP + UTP in the cytosol. Nucleoside-Diphosphate Kinase (ATP:UDP) (EC 2.7.4.6), encoded by 754077.4.3264_16.peg.
- Reduced thioredoxin + UTP => dUTP + H2O + Oxidized thioredoxin in the cytosol. ribonucleoside-triphosphate reductase (UTP) (EC 1.17.4.2), encoded by BE03_RS00260.
- AMP + UTP <=> ADP + UDP in the cytosol. Uridine triphosphate:AMP phosphotransferase (EC 2.7.4.10), encoded by 754077.4.664_17.peg.
- CDP + Reduced thioredoxin => dCDP + H2O + Oxidized thioredoxin in the cytosol. Ribonucleoside-Diphosphate Reductase (CDP) (EC 1.17.4.1), encoded by BE03_RS11310 or (BE03_RS08755 and BE03_RS08750 and unknown gene) or BE03_RS11315.
- ATP + dGMP <=> ADP + dGDP in the cytosol. Deoxyguanylate Kinase (dGMP:ATP) (EC 2.7.4.12, 2.7.4.13, 2.7.4.8), encoded by BE03_RS01000 or BE03_RS04105.
- AMP + dGTP <=> ADP + dGDP in the cytosol. adenylate kinase (dGTP), encoded by 754077.4.664_17.peg.
- ATP + dGDP <=> ADP + dGTP in the cytosol. Nucleoside-Diphosphate Kinase (ATP:dGDP) (EC 2.7.4.6), encoded by BE03_RS09815.
- ATP + Deoxyuridine => ADP + dUMP + H+ in the cytosol. Deoxyuridine Kinase (ATP:Deoxyuridine) (EC 2.7.1.145, 2.7.1.21), encoded by BE03_RS12925.
- dUMP + 5,10-Methylenetetrahydrofolate => 7,8-Dihydrofolate + dTMP in the cytosol. Thymidylate Synthase (EC 2.1.1.45), encoded by 754077.4.3748_20.peg.
- ATP + dTMP => ADP + dTDP in the cytosol. DTMP Kinase (EC 2.7.4.12, 2.7.4.13, 2.7.4.9), encoded by BE03_RS17345.
- AMP + dTTP <=> ADP + dTDP in the cytosol. adenylate kinase (dTTP), encoded by 754077.4.664_17.peg.
- ATP + dTDP <=> ADP + dTTP in the cytosol. Nucleoside-Diphosphate Kinase (ATP:dTDP) (EC 2.7.4.6), encoded by BE03_RS09815.
- Deoxyuridine + phosphate <=> 2-Deoxy-D-ribose 1-phosphate + uracil in the cytosol. Deoxyuridine Phosphorylase (EC 2.4.2.1, 2.4.2.2, 2.4.2.3, 2.4.2.4), encoded by BE03_RS22915.
- Guanosine 3-diphosphate 5-triphosphate + H2O => H+ + phosphate + Guanosine 3,5-bis(diphosphate) in the cytosol. guanosine-5-triphosphate,3-diphosphate diphosphatase (EC 3.6.1.40), encoded by BE03_RS03060.
- H2O + Guanosine 3,5-bis(diphosphate) => GDP + Diphosphate in the cytosol. guanosine-3,5-bis(diphosphate) 3-diphosphatase (EC 3.1.7.2), encoded by BE03_RS08030 or BE03_RS04115.
- H2O + Inosine => Hypoxanthine + D-ribose in the cytosol. Inosine hydrolase (EC 3.2.2.8), encoded by BE03_RS22685 or BE03_RS11680.
- ATP + GDP <=> ADP + GTP in the cytosol. Nucleoside-Diphosphate Kinase (ATP:GDP) (EC 2.7.4.6), encoded by BE03_RS09815.
- dAMP(2-) + H2O => 2-deoxyadenosine + phosphate in the cytosol. 5-Nucleotidase (dAMP) (EC 3.1.3.5, 3.1.3.89), encoded by BE03_RS20525 or BE03_RS17640 or BE03_RS16360.
- 2-deoxyadenosine + H2O + H+ => Deoxyinosine + Ammonium in the cytosol. Deoxyadenosine Deaminase (EC 3.5.4.4), encoded by BE03_RS15015.
- AMP + H2O => Adenosine + phosphate in the cytosol. 5-Nucleotidase (AMP) (EC 3.1.3.5), encoded by BE03_RS20525 or BE03_RS16360 or BE03_RS17640.
- dGMP + H2O => Deoxyguanosine + phosphate in the cytosol. 5-Nucleotidase (dGMP) (EC 3.1.3.5, 3.1.3.89), encoded by BE03_RS17640 or BE03_RS16360 or BE03_RS20525.
- ADP + Reduced thioredoxin => dADP + H2O + Oxidized thioredoxin in the cytosol. Ribonucleoside-Diphosphate Reductase (ADP) (EC 1.17.4.1), encoded by BE03_RS11310 or (BE03_RS08750 and unknown gene and BE03_RS08755) or BE03_RS11315.
- AMP + dATP <=> ADP + dADP in the cytosol. adenylate kinase (dATP), encoded by 754077.4.664_17.peg.
- dATP + GMP <=> dADP + GDP in the cytosol. guanylate kinase (GMPdATP) (EC 2.7.4.8), encoded by BE03_RS04105 or BE03_RS01000.
- ATP + dADP <=> ADP + dATP in the cytosol. Nucleoside-Diphosphate Kinase (ATP:dADP) (EC 2.7.4.6), encoded by BE03_RS09815.
- ATP + dAMP(2-) <=> ADP + dADP in the cytosol. ATP:AMP Phosphotransferase Ec:2.7.4.11, encoded by BE03_RS20565.
- GDP + Reduced thioredoxin => dGDP + H2O + Oxidized thioredoxin in the cytosol. Ribonucleoside-Diphosphate Reductase (GDP) (EC 1.17.4.1), encoded by BE03_RS11310 or (BE03_RS08755 and unknown gene and BE03_RS08750) or BE03_RS11315.
- Reduced thioredoxin + UDP => dUDP + H2O + Oxidized thioredoxin in the cytosol. Ribonucleoside-Diphosphate Reductase (UDP) (EC 1.17.4.1), encoded by BE03_RS11310 or (BE03_RS08755 and BE03_RS08750 and unknown gene) or BE03_RS11315.
- ATP + Reduced thioredoxin => dATP + H2O + Oxidized thioredoxin in the cytosol. ribonucleoside-triphosphate reductase (ATP) (EC 1.17.4.2), encoded by BE03_RS00260.
- GTP + Reduced thioredoxin => dGTP + H2O + Oxidized thioredoxin in the cytosol. ribonucleoside-triphosphate reductase (GTP) (EC 1.17.4.2), encoded by BE03_RS00260.
- ATP + H+ + sulfate => 5-adenylyl sulfate(2-) + Diphosphate in the cytosol. Sulfate Adenylyltransferase (EC 2.7.7.4), encoded by 754077.4.3621_9.peg or 754077.4.3622_10.peg.
- 5-adenylyl sulfate(2-) + ATP => ADP + H+ + Phosphoadenosine phosphosulfate in the cytosol. Adenylyl-Sulfate Kinase (EC 2.7.1.25), encoded by 754077.4.3620.peg.
- ATP + Thymidine => ADP + dTMP + H+ in the cytosol. Thymidine Kinase (ATP:Thymidine) (EC 2.7.1.145, 2.7.1.21), encoded by BE03_RS12925.
- ATP + UMP <=> ADP + UDP in the cytosol. UMP Kinase (EC 2.7.4.14, 2.7.4.22, 2.7.4.4), no gene assigned.
- L-aspartate + GTP + IMP => N6-(1,2-Dicarboxyethyl)-AMP + GDP + 2 H+ + phosphate in the cytosol. Adenylosuccinate Synthase (EC 6.3.4.4), encoded by 754077.4.5416.peg.
- Cytidine + ITP(3-) => CMP + H+ + IDP(3-) in the cytosol. ITPcytidine 5-phosphotransferase (EC 2.7.4.14), encoded by BE03_RS18400.
- ATP + IDP(3-) <=> ADP + ITP(3-) in the cytosol. Nucleoside-Diphosphate Kinase (ATP:IDP) (EC 2.7.4.6), encoded by BE03_RS09815.
- ATP + GMP <=> ADP + GDP in the cytosol. Guanylate Kinase (GMP:ATP) (EC 2.7.4.8), encoded by BE03_RS01000 or BE03_RS04105.
- GMP + 2 H+ + NADPH => IMP + NADP+ + Ammonium in the cytosol. GMP Reductase (EC 1.7.1.7), encoded by 754077.4.268.peg.
- H2O + IMP + NAD+ => H+ + NADH + Xanthosine 5-phosphate in the cytosol. IMP Dehydrogenase (EC 1.1.1.205), encoded by 754077.4.3253_19.peg.
- ATP + L-glutamine + H2O + Xanthosine 5-phosphate => AMP + L-glutamate + GMP + 2 H+ + Diphosphate in the cytosol. GMP Synthase (EC 6.3.5.2), encoded by 754077.4.3254_17.peg.
- GMP + H2O => Guanosine + phosphate in the cytosol. 5-Nucleotidase (GMP) (EC 3.1.3.5), encoded by BE03_RS20525 or BE03_RS17640 or BE03_RS16360.
- Guanosine + H2O => Guanine + D-ribose in the cytosol. Guanosine ribohydrolase (EC 3.2.2.1), encoded by BE03_RS11680 or BE03_RS22685.
- ATP + Guanosine => ADP + GMP + H+ in the cytosol. guanosine kinase (EC 2.7.1.73), encoded by BE03_RS20550.
- H2O + Xanthosine 5-phosphate => phosphate + xanthosine in the cytosol. 5-Nucleotidase (XMP) (EC 3.1.3.5), encoded by BE03_RS17640 or BE03_RS16360 or BE03_RS20525.
- H2O + xanthosine => D-ribose + Xanthine in the cytosol. Xanthosine hydrolase (EC 3.2.2.8), encoded by BE03_RS22685 or BE03_RS11680.

Genes: BE03_RS00365, BE03_RS04220, 754077.4.664_17.peg, BE03_RS20565, BE03_RS02925, BE03_RS06815, BE03_RS06910, 754077.4.3620.peg, 754077.4.5416.peg, BE03_RS12465, BE03_RS22580, BE03_RS00360, BE03_RS08050, BE03_RS12115, BE03_RS18400, BE03_RS15015, BE03_RS12120, BE03_RS01000, BE03_RS04105, BE03_RS17345, BE03_RS12925, BE03_RS22915, 754077.4.268.peg, 754077.4.3254_17.peg, BE03_RS11680, BE03_RS22685, BE03_RS20550, BE03_RS03060, BE03_RS07685, BE03_RS07680, BE03_RS07675, 754077.4.3253_19.peg, BE03_RS09815, 754077.4.3264_16.peg, BE03_RS17640, BE03_RS16360, BE03_RS20525, BE03_RS08030, BE03_RS04115, BE03_RS11310, BE03_RS08750, BE03_RS08755, BE03_RS11315, BE03_RS00260, 754077.4.3621_9.peg, 754077.4.3622_10.peg, 754077.4.3748_20.peg